Fructose and mannose metabolism in Desulfurispirillum indicum S5
Subsystem of KBase model GCF_000177635.2, a genome-scale metabolic model of Desulfurispirillum indicum S5. It holds 5 reactions and 7 genes.
The model file names no subsystems; reactions are grouped by the subsystem or pathway that their identifiers have in BiGG, VMH, KEGG or MetaCyc, so a group may be only a fragment of its pathway.

reaction | equation | compartment | EC | gene rule | PMID
rxn01870_c0: D-Fructose 1-phosphate D-glyceraldehyde-3-phosphate-lyase | D-fructose-1-phosphate <=> Glycerone-phosphate + D-Glyceraldehyde | cytosol | 4.1.2.13 | SELIN_RS03025 | -
rxn01329_c0: D-Mannose 6-phosphate 1,6-phosphomutase | D-mannose-6-phosphate <=> D-Mannose1-phosphate | cytosol | 5.4.2.8 | SELIN_RS01140 and SELIN_RS00960 | -
rxn00641_c0: GTP:alpha-D-mannose-1-phosphate guanylyltransferase | GTP + D-Mannose1-phosphate <=> PPi + GDP-mannose | cytosol | 2.7.7.13 | SELIN_RS00960 | -
rxn00642_c0: GDP-mannose 4,6-hydro-lyase (GDP-4-dehydro-6-deoxy-D-mannose-forming) | GDP-mannose => H2O + GDP-4-dehydro-D-rhamnose | cytosol | 4.2.1.47 | SELIN_RS01085 and SELIN_RS01090 | -
rxn00640_c0: GDP:D-mannose-1-phosphate guanylyltransferase | GDP + D-Mannose1-phosphate <=> Phosphate + GDP-mannose | cytosol | 2.7.7.22 | SELIN_RS12735 and SELIN_RS01075 | -